One subsystem of 521393.3 (emmamglass/ProbioticsAndWomensHealth), a genome-scale metabolic model of Actinomyces timonensis DSM 23838: 8 reactions and 11 genes.
The model file names no subsystems; reactions are grouped by the subsystem or pathway that their identifiers have in BiGG, VMH, KEGG or MetaCyc, so a group may be only a fragment of its pathway.
Gene identifiers with a prefix, such as bur:Bcep18194_B2855, appear to be sequence matches in KEGG and can belong to other species.

1. PYRIDOXINE-4-DEHYDROGENASE-RXN, EC 1.1.1.65
   Pyridoxol + NADP <=> Pyridoxal + NADPH + H+  (cytosol)
   Genes: bur:Bcep18194_B2855 or ssyi:EKG83_36530 or lxl:KDY119_02754 or rru:Rru_A1059 or bur:Bcep18194_B1236 or hma:rrnAC2951

2. Rxnbwi-11.D, EC 2.7.1.35
   ATP + Pyridoxal <=> Pyridoxal phosphate + ADP + H+  (cytosol)
   Genes: rsk:RSKD131_0231 or actc:CHIBA101_2358

3. NAD-dependent threonine 4-phosphate dehydrogenase, EC 1.1.1.262
   4-(Phosphonooxy)-threonine + NAD <=> 2-Amino-3-oxo-4-phosphonooxybutyrate + NADH + H+  (cytosol)
   Genes: rhj:HZY79_12550

4. rxn05116
   H+ + 2-Amino-3-oxo-4-phosphonooxybutyrate => 3-Amino-2-oxopropyl phosphate + CO2  (cytosol)
   Genes: rhj:HZY79_12550

5. 2.7.1.35 (Plastidal), EC 2.7.1.-
   ATP + Pyridoxol <=> Pyridoxine phosphate + ADP + H+  (cytosol)
   Genes: rsk:RSKD131_0231 or actc:CHIBA101_2358

6. 2.7.1.35 (Plastidal)
   PM + ATP <=> Pyridoxamine phosphate + ADP + H+  (cytosol)
   Genes: rsk:RSKD131_0231 or actc:CHIBA101_2358

7. O-Phospho-4-hydroxy-L-threonine:2-oxoglutarate aminotransferase, EC 2.6.1.52
   4-(Phosphonooxy)-threonine + 2-Oxoglutarate <=> 2-Oxo-3-hydroxy-4-phosphobutanoate + L-Glutamate  (cytosol)
   Genes: actc:CHIBA101_2400

8. O-Phospho-4-hydroxy-L-threonine phospho-lyase (adding water), EC 4.2.3.1
   H2O + 4-(Phosphonooxy)-threonine => 4-Hydroxy-L-threonine + Phosphate  (cytosol)
   Genes: actp:B6G06_09935

Subsystem: Vitamin B6 metabolism